One subsystem of 1752-0509-4-140-s5 (pvilaca/metabolicmodels), a genome-scale metabolic model of Mus musculus: 72 reactions and 25 genes.

1. 5-glutamyl-10FTHF transport, lysosomal
   10-formyltetrahydrofolate-[Glu](5) [cytosol] → 10-formyltetrahydrofolate-[Glu](5) [lysosome]

2. 6-glutamyl-10FTHF transport, lysosomal
   10-formyltetrahydrofolate-[Glu](6) [cytosol] → 10-formyltetrahydrofolate-[Glu](6) [lysosome]

3. 7-glutamyl-10FTHF transport, lysosomal
   10-formyltetrahydrofolate-[Glu](7) [cytosol] → 10-formyltetrahydrofolate-[Glu](7) [lysosome]

4. 10-Formyltetrahydrofolate lysosomal transport via diffusion
   10-Formyltetrahydrofolate [cytosol] ⇌ 10-Formyltetrahydrofolate [lysosome]

5. 5-glutamyl-DHF transport, lysosomal
   Pentaglutamyl folate (DHF) [cytosol] → Pentaglutamyl folate (DHF) [lysosome]

6. 5-glutamyl-THF transport, lysosomal
   Pentaglutamyl folate (THF) [cytosol] → Pentaglutamyl folate (THF) [lysosome]

7. 6-glutamyl-DHF transport, lysosomal
   Haxglutamyl folate (DHF) [cytosol] → Haxglutamyl folate (DHF) [lysosome]

8. 6-glutamyl-THF transport, lysosomal
   Hexaglutamyl folate (THF) [cytosol] → Hexaglutamyl folate (THF) [lysosome]

9. 7-glutamyl-DHF transport, lysosomal
   Heptaglutamyl folate (DHF) [cytosol] → Heptaglutamyl folate (DHF) [lysosome]

10. 7-glutamyl-THF transport, lysosomal
   Heptaglutamyl folate (THF) [cytosol] → Heptaglutamyl folate (THF) [lysosome]

11. 4-aminobutyrate reversible transport in via proton symport (lysosome)
   4-Aminobutanoate [lysosome] + H+ [lysosome] ⇌ 4-Aminobutanoate [cytosol] + H+ [cytosol]
   Genes: Slc36a1

12. Acgagbside hs intracellular transport
   Alpha GalNAc globoside (homo sapiens) [cytosol] ⇌ Alpha GalNAc globoside (homo sapiens) [lysosome]

13. N-acetyl-galactosamine lysosomal efflux
   N-Acetyl-D-galactosamine [lysosome] → N-Acetyl-D-galactosamine [cytosol]

14. N-acetyl-glucosamine lysosomal efflux
   N-Acetyl-D-glucosamine [lysosome] → N-Acetyl-D-glucosamine [cytosol]

15. Acgbgbside hs intracellular transport
   Beta GalNAc globoside (homo sapiens) [cytosol] ⇌ Beta GalNAc globoside (homo sapiens) [lysosome]

16. N-acetylneuraminate transport into lysososme
   N-Acetylneuraminate [cytosol] + H+ [cytosol] ⇌ N-Acetylneuraminate [lysosome] + H+ [lysosome]
   Genes: Slc17a5

17. Adenine facilated transport from lysosome
   Adenine [lysosome] ⇌ Adenine [cytosol]
   Genes: Slc29a3

18. Adenosine facilated transport from lysosome
   Adenosine [lysosome] ⇌ Adenosine [cytosol]
   Genes: Slc29a3

19. L-alanine reversible transport via proton symport (lysosome)
   ala-L(l) [lysosome] + H+ [lysosome] ⇌ ala-L(c) [cytosol] + H+ [cytosol]
   Genes: Slc36a1

20. V-type ATPase, H+ transporting, lysosomal, EC 3.6.3.14
   ATP C10H12N5O13P3 [cytosol] + 3 H+ [cytosol] + H2O [cytosol] → ADP C10H12N5O10P2 [cytosol] + Phosphate [cytosol] + 4 H+ [lysosome]
   Genes: (Atp6v0b and Atp6v0c and Atp6v0a4 and Atp6v0e and Atp6v0d2 or Atp6v0b and Atp6v0c and Atp6v0a4 and Atp6v0e and Atp6v0d1 or Atp6v0b and Atp6v0c and Atp6v0e and Atp6v0a1 and Atp6v0d2 or Atp6v0b and Atp6v0c and Atp6v0e and Atp6v0a1 and Atp6v0d1 or Atp6v0b and Atp6v0c and Atp6v0e and Atp6v0a4 and Atp6v0d2 or Atp6v0b and Atp6v0c and Atp6v0e and Tcirg1 and Atp6v0d1 or Atp6v0b and Atp6v0c and Atp6v0e and Atp6v0d2 and Atp6v0a4 or Atp6v0b and Atp6v0c and Atp6v0e and Atp6v0d1 and Atp6v0a2 or Atp6v0b and Atp6v0c and Atp6v0e and Tcirg1 and Atp6v0d2 or Atp6v0b and Atp6v0c and Atp6v0e and Atp6v0a4 and Atp6v0d1 or Atp6v0b and Atp6v0c and Atp6v0e and Atp6v0d2 and Atp6v0a2 or Atp6v0b and Atp6v0c and Atp6v0e and Atp6v0d1 and Atp6v0a4 or Atp6v0b and Atp6v0c and Atp6v0e and Tcirg1 and Atp6v0d2 or Atp6v0b and Atp6v0c and Atp6v0e and Tcirg1 and Atp6v0d1) and (Atp6v1d and Atp6v1f and Atp6v1g1 and Atp6v1e1 and Atp6v1c1 and Atp6v1a and Atp6v1h and Atp6v1b2 or Atp6v1d and Atp6v1f and Atp6v1g3 and Atp6v1b1 and Atp6v1e2 and Atp6v1h and Atp6v1c1 and Atp6v1a or Atp6v1d and Atp6v1h and Atp6v1f and Atp6v1g2 and Atp6v1c2 and Atp6v1b1 and Atp6v1a and Atp6v1e2 or Atp6v1d and Atp6v1f and Atp6v1c1 and Atp6v1g2 and Atp6v1a and Atp6v1h and Atp6v1e2 and Atp6v1b2 or Atp6v1d and Atp6v1g2 and Atp6v1f and Atp6v1b1 and Atp6v1h and Atp6v1e1 and Atp6v1a and Atp6v1c1 or Atp6v1d and Atp6v1h and Atp6v1g2 and Atp6v1f and Atp6v1e1 and Atp6v1c2 and Atp6v1b1 and Atp6v1a or Atp6v1d and Atp6v1h and Atp6v1f and Atp6v1g3 and Atp6v1e1 and Atp6v1c2 and Atp6v1a and Atp6v1b2 or Atp6v1d and Atp6v1f and Atp6v1e2 and Atp6v1g3 and Atp6v1h and Atp6v1c1 and Atp6v1a and Atp6v1b2 or Atp6v1d and Atp6v1f and Atp6v1g3 and Atp6v1c2 and Atp6v1e1 and Atp6v1a and Atp6v1h and Atp6v1b2 or Atp6v1d and Atp6v1f and Atp6v1g2 and Atp6v1b1 and Atp6v1h and Atp6v1e1 and Atp6v1c1 and Atp6v1a or Atp6v1d and Atp6v1g2 and Atp6v1f and Atp6v1b1 and Atp6v1a and Atp6v1h and Atp6v1e2 and Atp6v1c1 or Atp6v1d and Atp6v1h and Atp6v1f and Atp6v1c2 and Atp6v1b1 and Atp6v1a and Atp6v1g1 and Atp6v1e2 or Atp6v1d and Atp6v1h and Atp6v1g2 and Atp6v1f and Atp6v1c1 and Atp6v1b1 and Atp6v1a and Atp6v1e2 or Atp6v1d and Atp6v1g2 and Atp6v1f and Atp6v1h and Atp6v1e1 and Atp6v1a and Atp6v1b2 and Atp6v1c1 or Atp6v1d and Atp6v1f and Atp6v1c2 and Atp6v1b1 and Atp6v1e2 and Atp6v1g3 and Atp6v1h and Atp6v1a or Atp6v1d and Atp6v1h and Atp6v1g2 and Atp6v1f and Atp6v1b1 and Atp6v1a and Atp6v1e2 and Atp6v1c1 or Atp6v1d and Atp6v1f and Atp6v1c2 and Atp6v1g3 and Atp6v1h and Atp6v1e1 and Atp6v1a and Atp6v1b2 or Atp6v1d and Atp6v1f and Atp6v1g2 and Atp6v1e1 and Atp6v1a and Atp6v1h and Atp6v1b2 and Atp6v1c1 or Atp6v1d and Atp6v1f and Atp6v1c2 and Atp6v1b1 and Atp6v1g3 and Atp6v1e1 and Atp6v1a and Atp6v1h or Atp6v1d and Atp6v1f and Atp6v1g3 and Atp6v1a and Atp6v1h and Atp6v1e2 and Atp6v1c1 and Atp6v1b2 or Atp6v1d and Atp6v1f and Atp6v1g2 and Atp6v1c2 and Atp6v1b1 and Atp6v1e2 and Atp6v1h and Atp6v1a or Atp6v1d and Atp6v1g2 and Atp6v1f and Atp6v1c2 and Atp6v1a and Atp6v1h and Atp6v1e2 and Atp6v1b2 or Atp6v1d and Atp6v1f and Atp6v1g2 and Atp6v1a and Atp6v1h and Atp6v1e2 and Atp6v1c1 and Atp6v1b2 or Atp6v1d and Atp6v1f and Atp6v1g3 and Atp6v1c1 and Atp6v1b1 and Atp6v1a and Atp6v1h and Atp6v1e2 or Atp6v1d and Atp6v1f and Atp6v1b1 and Atp6v1e2 and Atp6v1g3 and Atp6v1h and Atp6v1c1 and Atp6v1a or Atp6v1d and Atp6v1g2 and Atp6v1f and Atp6v1c2 and Atp6v1h and Atp6v1e1 and Atp6v1a and Atp6v1b2 or Atp6v1d and Atp6v1h and Atp6v1f and Atp6v1g3 and Atp6v1e1 and Atp6v1b1 and Atp6v1a and Atp6v1c1 or Atp6v1d and Atp6v1f and Atp6v1h and Atp6v1g3 and Atp6v1c2 and Atp6v1b1 and Atp6v1e2 and Atp6v1a or Atp6v1d and Atp6v1f and Atp6v1g3 and Atp6v1c2 and Atp6v1b1 and Atp6v1e1 and Atp6v1a and Atp6v1h or Atp6v1d and Atp6v1f and Atp6v1e1 and Atp6v1a and Atp6v1h and Atp6v1g1 and Atp6v1c1 and Atp6v1b2 or Atp6v1d and Atp6v1f and Atp6v1b1 and Atp6v1e2 and Atp6v1g3 and Atp6v1h and Atp6v1a and Atp6v1c1 or Atp6v1d and Atp6v1f and Atp6v1g2 and Atp6v1b1 and Atp6v1e2 and Atp6v1h and Atp6v1c1 and Atp6v1a or Atp6v1d and Atp6v1h and Atp6v1f and Atp6v1g3 and Atp6v1e1 and Atp6v1c1 and Atp6v1a and Atp6v1b2 or Atp6v1d and Atp6v1h and Atp6v1f and Atp6v1c1 and Atp6v1a and Atp6v1g1 and Atp6v1e2 and Atp6v1b2 or Atp6v1d and Atp6v1f and Atp6v1g2 and Atp6v1b1 and Atp6v1a and Atp6v1h and Atp6v1e2 and Atp6v1c1 or Atp6v1d and Atp6v1h and Atp6v1f and Atp6v1g3 and Atp6v1a and Atp6v1e2 and Atp6v1c1 and Atp6v1b2 or Atp6v1d and Atp6v1h and Atp6v1f and Atp6v1e1 and Atp6v1g2 and Atp6v1c2 and Atp6v1a and Atp6v1b2 or Atp6v1d and Atp6v1f and Atp6v1g3 and Atp6v1h and Atp6v1e1 and Atp6v1c1 and Atp6v1a and Atp6v1b2 or Atp6v1d and Atp6v1h and Atp6v1f and Atp6v1e1 and Atp6v1b1 and Atp6v1a and Atp6v1g3 and Atp6v1c1 or Atp6v1d and Atp6v1h and Atp6v1f and Atp6v1b1 and Atp6v1g2 and Atp6v1e2 and Atp6v1a and Atp6v1c1 or Atp6v1d and Atp6v1g2 and Atp6v1f and Atp6v1c2 and Atp6v1b1 and Atp6v1h and Atp6v1e1 and Atp6v1a or Atp6v1d and Atp6v1f and Atp6v1g2 and Atp6v1b1 and Atp6v1e1 and Atp6v1a and Atp6v1h and Atp6v1c1 or Atp6v1d and Atp6v1g2 and Atp6v1f and Atp6v1c2 and Atp6v1b1 and Atp6v1e2 and Atp6v1h and Atp6v1a or Atp6v1d and Atp6v1f and Atp6v1g3 and Atp6v1b1 and Atp6v1e1 and Atp6v1a and Atp6v1h and Atp6v1c1 or Atp6v1d and Atp6v1f and Atp6v1g3 and Atp6v1b1 and Atp6v1e2 and Atp6v1h and Atp6v1a and Atp6v1c1 or Atp6v1d and Atp6v1f and Atp6v1e1 and Atp6v1b1 and Atp6v1a and Atp6v1h and Atp6v1g1 and Atp6v1c1 or Atp6v1d and Atp6v1h and Atp6v1f and Atp6v1e1 and Atp6v1g2 and Atp6v1a and Atp6v1c1 and Atp6v1b2 or Atp6v1d and Atp6v1f and Atp6v1g3 and Atp6v1e1 and Atp6v1c1 and Atp6v1a and Atp6v1h and Atp6v1b2 or Atp6v1d and Atp6v1h and Atp6v1f and Atp6v1e1 and Atp6v1c1 and Atp6v1a and Atp6v1g1 and Atp6v1b2 or Atp6v1d and Atp6v1f and Atp6v1g3 and Atp6v1c2 and Atp6v1e2 and Atp6v1h and Atp6v1a and Atp6v1b2 or Atp6v1d and Atp6v1f and Atp6v1g3 and Atp6v1c2 and Atp6v1h and Atp6v1e1 and Atp6v1a and Atp6v1b2 or Atp6v1d and Atp6v1f and Atp6v1c2 and Atp6v1b1 and Atp6v1g3 and Atp6v1h and Atp6v1e1 and Atp6v1a or Atp6v1d and Atp6v1f and Atp6v1c2 and Atp6v1b1 and Atp6v1a and Atp6v1h and Atp6v1g1 and Atp6v1e2 or Atp6v1d and Atp6v1h and Atp6v1g2 and Atp6v1f and Atp6v1a and Atp6v1e2 and Atp6v1c1 and Atp6v1b2 or Atp6v1d and Atp6v1h and Atp6v1f and Atp6v1g3 and Atp6v1e1 and Atp6v1a and Atp6v1c1 and Atp6v1b2 or Atp6v1d and Atp6v1h and Atp6v1f and Atp6v1e1 and Atp6v1c1 and Atp6v1g2 and Atp6v1a and Atp6v1b2 or Atp6v1d and Atp6v1f and Atp6v1g2 and Atp6v1c2 and Atp6v1h and Atp6v1e1 and Atp6v1a and Atp6v1b2 or Atp6v1d and Atp6v1f and Atp6v1c1 and Atp6v1a and Atp6v1h and Atp6v1g1 and Atp6v1e2 and Atp6v1b2 or Atp6v1d and Atp6v1h and Atp6v1f and Atp6v1e1 and Atp6v1b1 and Atp6v1a and Atp6v1g1 and Atp6v1c1 or Atp6v1d and Atp6v1f and Atp6v1c2 and Atp6v1a and Atp6v1h and Atp6v1g1 and Atp6v1e2 and Atp6v1b2 or Atp6v1d and Atp6v1g2 and Atp6v1f and Atp6v1a and Atp6v1h and Atp6v1e2 and Atp6v1c1 and Atp6v1b2 or Atp6v1d and Atp6v1f and Atp6v1b1 and Atp6v1g3 and Atp6v1e1 and Atp6v1c1 and Atp6v1a and Atp6v1h or Atp6v1d and Atp6v1f and Atp6v1g2 and Atp6v1c2 and Atp6v1a and Atp6v1h and Atp6v1e2 and Atp6v1b2 or Atp6v1d and Atp6v1h and Atp6v1f and Atp6v1c1 and Atp6v1b1 and Atp6v1a and Atp6v1g1 and Atp6v1e2 or Atp6v1d and Atp6v1f and Atp6v1g3 and Atp6v1h and Atp6v1e1 and Atp6v1c1 and Atp6v1a and Atp6v1b2 or Atp6v1d and Atp6v1f and Atp6v1c1 and Atp6v1a and Atp6v1h and Atp6v1e2 and Atp6v1g3 and Atp6v1b2 or Atp6v1d and Atp6v1f and Atp6v1g2 and Atp6v1c2 and Atp6v1b1 and Atp6v1h and Atp6v1e1 and Atp6v1a or Atp6v1d and Atp6v1g2 and Atp6v1f and Atp6v1h and Atp6v1e1 and Atp6v1c1 and Atp6v1a and Atp6v1b2 or Atp6v1d and Atp6v1f and Atp6v1g3 and Atp6v1c1 and Atp6v1a and Atp6v1h and Atp6v1e2 and Atp6v1b2 or Atp6v1d and Atp6v1f and Atp6v1b1 and Atp6v1g3 and Atp6v1e1 and Atp6v1a and Atp6v1h and Atp6v1c1 or Atp6v1d and Atp6v1f and Atp6v1a and Atp6v1h and Atp6v1e2 and Atp6v1g3 and Atp6v1c1 and Atp6v1b2 or Atp6v1d and Atp6v1f and Atp6v1b1 and Atp6v1g1 and Atp6v1e2 and Atp6v1h and Atp6v1c1 and Atp6v1a or Atp6v1d and Atp6v1h and Atp6v1f and Atp6v1c2 and Atp6v1b1 and Atp6v1a and Atp6v1e2 and Atp6v1g3 or Atp6v1d and Atp6v1h and Atp6v1f and Atp6v1c1 and Atp6v1a and Atp6v1e2 and Atp6v1g3 and Atp6v1b2 or Atp6v1d and Atp6v1h and Atp6v1f and Atp6v1e1 and Atp6v1a and Atp6v1g1 and Atp6v1c1 and Atp6v1b2 or Atp6v1d and Atp6v1g2 and Atp6v1f and Atp6v1e1 and Atp6v1a and Atp6v1h and Atp6v1b2 and Atp6v1c1 or Atp6v1d and Atp6v1g2 and Atp6v1f and Atp6v1h and Atp6v1c2 and Atp6v1a and Atp6v1e2 and Atp6v1b2 or Atp6v1d and Atp6v1f and Atp6v1g3 and Atp6v1b1 and Atp6v1h and Atp6v1e1 and Atp6v1c1 and Atp6v1a or Atp6v1d and Atp6v1f and Atp6v1c2 and Atp6v1g1 and Atp6v1h and Atp6v1e1 and Atp6v1a and Atp6v1b2 or Atp6v1d and Atp6v1f and Atp6v1c2 and Atp6v1b1 and Atp6v1g1 and Atp6v1h and Atp6v1e1 and Atp6v1a or Atp6v1d and Atp6v1f and Atp6v1e1 and Atp6v1c1 and Atp6v1b1 and Atp6v1a and Atp6v1h and Atp6v1g1 or Atp6v1d and Atp6v1h and Atp6v1g2 and Atp6v1f and Atp6v1c1 and Atp6v1a and Atp6v1e2 and Atp6v1b2 or Atp6v1d and Atp6v1f and Atp6v1b1 and Atp6v1g2 and Atp6v1e1 and Atp6v1c1 and Atp6v1a and Atp6v1h or Atp6v1d and Atp6v1f and Atp6v1c2 and Atp6v1e2 and Atp6v1g3 and Atp6v1h and Atp6v1a and Atp6v1b2 or Atp6v1d and Atp6v1f and Atp6v1g3 and Atp6v1h and Atp6v1e1 and Atp6v1a and Atp6v1b2 and Atp6v1c1 or Atp6v1d and Atp6v1h and Atp6v1f and Atp6v1g3 and Atp6v1c1 and Atp6v1b1 and Atp6v1a and Atp6v1e2 or Atp6v1d and Atp6v1h and Atp6v1f and Atp6v1e1 and Atp6v1c2 and Atp6v1a and Atp6v1g3 and Atp6v1b2 or Atp6v1d and Atp6v1h and Atp6v1f and Atp6v1g3 and Atp6v1b1 and Atp6v1a and Atp6v1e2 and Atp6v1c1 or Atp6v1d and Atp6v1f and Atp6v1e1 and Atp6v1c2 and Atp6v1a and Atp6v1h and Atp6v1g1 and Atp6v1b2 or Atp6v1d and Atp6v1g2 and Atp6v1f and Atp6v1h and Atp6v1c1 and Atp6v1b1 and Atp6v1a and Atp6v1e2 or Atp6v1d and Atp6v1f and Atp6v1b1 and Atp6v1g3 and Atp6v1h and Atp6v1e1 and Atp6v1a and Atp6v1c1 or Atp6v1d and Atp6v1f and Atp6v1g2 and Atp6v1e2 and Atp6v1h and Atp6v1c1 and Atp6v1a and Atp6v1b2 or Atp6v1d and Atp6v1h and Atp6v1f and Atp6v1g2 and Atp6v1c2 and Atp6v1a and Atp6v1e2 and Atp6v1b2 or Atp6v1d and Atp6v1h and Atp6v1f and Atp6v1e1 and Atp6v1c2 and Atp6v1b1 and Atp6v1a and Atp6v1g1 or Atp6v1d and Atp6v1f and Atp6v1g2 and Atp6v1c2 and Atp6v1e2 and Atp6v1h and Atp6v1a and Atp6v1b2 or Atp6v1d and Atp6v1h and Atp6v1g2 and Atp6v1f and Atp6v1e1 and Atp6v1a and Atp6v1c1 and Atp6v1b2 or Atp6v1d and Atp6v1h and Atp6v1g2 and Atp6v1f and Atp6v1e1 and Atp6v1b1 and Atp6v1a and Atp6v1c1 or Atp6v1d and Atp6v1f and Atp6v1g2 and Atp6v1b1 and Atp6v1h and Atp6v1e1 and Atp6v1a and Atp6v1c1 or Atp6v1d and Atp6v1f and Atp6v1g3 and Atp6v1b1 and Atp6v1a and Atp6v1h and Atp6v1e2 and Atp6v1c1 or Atp6v1d and Atp6v1h and Atp6v1f and Atp6v1g3 and Atp6v1e1 and Atp6v1c2 and Atp6v1b1 and Atp6v1a or Atp6v1d and Atp6v1g2 and Atp6v1f and Atp6v1c1 and Atp6v1a and Atp6v1h and Atp6v1e2 and Atp6v1b2 or Atp6v1d and Atp6v1f and Atp6v1g3 and Atp6v1c2 and Atp6v1b1 and Atp6v1e2 and Atp6v1h and Atp6v1a or Atp6v1d and Atp6v1f and Atp6v1g2 and Atp6v1c2 and Atp6v1b1 and Atp6v1e1 and Atp6v1a and Atp6v1h or Atp6v1d and Atp6v1g2 and Atp6v1f and Atp6v1c2 and Atp6v1e1 and Atp6v1a and Atp6v1h and Atp6v1b2 or Atp6v1d and Atp6v1f and Atp6v1g1 and Atp6v1e2 and Atp6v1h and Atp6v1c1 and Atp6v1a and Atp6v1b2 or Atp6v1d and Atp6v1f and Atp6v1g3 and Atp6v1e2 and Atp6v1h and Atp6v1a and Atp6v1b2 and Atp6v1c1 or Atp6v1d and Atp6v1f and Atp6v1a and Atp6v1h and Atp6v1g1 and Atp6v1e2 and Atp6v1c1 and Atp6v1b2 or Atp6v1d and Atp6v1f and Atp6v1g3 and Atp6v1c2 and Atp6v1b1 and Atp6v1a and Atp6v1h and Atp6v1e2 or Atp6v1d and Atp6v1f and Atp6v1g3 and Atp6v1h and Atp6v1e1 and Atp6v1a and Atp6v1b2 and Atp6v1c1 or Atp6v1d and Atp6v1h and Atp6v1f and Atp6v1g3 and Atp6v1e1 and Atp6v1c1 and Atp6v1b1 and Atp6v1a or Atp6v1d and Atp6v1f and Atp6v1g3 and Atp6v1c2 and Atp6v1b1 and Atp6v1h and Atp6v1e1 and Atp6v1a or Atp6v1d and Atp6v1h and Atp6v1g2 and Atp6v1f and Atp6v1c2 and Atp6v1b1 and Atp6v1a and Atp6v1e2 or Atp6v1d and Atp6v1h and Atp6v1f and Atp6v1c2 and Atp6v1a and Atp6v1g1 and Atp6v1e2 and Atp6v1b2 or Atp6v1d and Atp6v1f and Atp6v1h and Atp6v1g3 and Atp6v1e1 and Atp6v1a and Atp6v1b1 and Atp6v1c1 or Atp6v1d and Atp6v1f and Atp6v1g2 and Atp6v1e1 and Atp6v1c1 and Atp6v1a and Atp6v1h and Atp6v1b2 or Atp6v1d and Atp6v1f and Atp6v1g2 and Atp6v1e2 and Atp6v1h and Atp6v1a and Atp6v1b2 and Atp6v1c1 or Atp6v1d and Atp6v1h and Atp6v1f and Atp6v1g3 and Atp6v1c1 and Atp6v1a and Atp6v1e2 and Atp6v1b2 or Atp6v1d and Atp6v1f and Atp6v1b1 and Atp6v1g3 and Atp6v1h and Atp6v1e1 and Atp6v1c1 and Atp6v1a or Atp6v1d and Atp6v1h and Atp6v1f and Atp6v1e1 and Atp6v1c1 and Atp6v1b1 and Atp6v1a and Atp6v1g1 or Atp6v1d and Atp6v1f and Atp6v1b1 and Atp6v1a and Atp6v1h and Atp6v1e2 and Atp6v1g3 and Atp6v1c1 or Atp6v1d and Atp6v1f and Atp6v1e1 and Atp6v1c2 and Atp6v1b1 and Atp6v1a and Atp6v1h and Atp6v1g1 or Atp6v1d and Atp6v1h and Atp6v1g2 and Atp6v1f and Atp6v1e1 and Atp6v1c2 and Atp6v1a and Atp6v1b2 or Atp6v1d and Atp6v1g2 and Atp6v1f and Atp6v1b1 and Atp6v1h and Atp6v1e1 and Atp6v1c1 and Atp6v1a or Atp6v1d and Atp6v1f and Atp6v1b1 and Atp6v1a and Atp6v1h and Atp6v1g1 and Atp6v1e2 and Atp6v1c1 or Atp6v1d and Atp6v1f and Atp6v1c2 and Atp6v1g1 and Atp6v1e2 and Atp6v1h and Atp6v1a and Atp6v1b2 or Atp6v1d and Atp6v1g2 and Atp6v1f and Atp6v1b1 and Atp6v1e2 and Atp6v1h and Atp6v1a and Atp6v1c1 or Atp6v1d and Atp6v1h and Atp6v1f and Atp6v1e1 and Atp6v1c1 and Atp6v1g2 and Atp6v1b1 and Atp6v1a or Atp6v1d and Atp6v1h and Atp6v1f and Atp6v1b1 and Atp6v1a and Atp6v1e2 and Atp6v1g3 and Atp6v1c1 or Atp6v1d and Atp6v1f and Atp6v1c2 and Atp6v1g3 and Atp6v1e1 and Atp6v1a and Atp6v1h and Atp6v1b2 or Atp6v1d and Atp6v1h and Atp6v1f and Atp6v1b1 and Atp6v1a and Atp6v1g1 and Atp6v1e2 and Atp6v1c1 or Atp6v1d and Atp6v1g2 and Atp6v1f and Atp6v1b1 and Atp6v1e1 and Atp6v1a and Atp6v1h and Atp6v1c1 or Atp6v1d and Atp6v1f and Atp6v1b1 and Atp6v1g1 and Atp6v1h and Atp6v1e1 and Atp6v1a and Atp6v1c1 or Atp6v1d and Atp6v1f and Atp6v1g3 and Atp6v1e1 and Atp6v1a and Atp6v1h and Atp6v1b2 and Atp6v1c1 or Atp6v1d and Atp6v1f and Atp6v1g3 and Atp6v1c2 and Atp6v1a and Atp6v1h and Atp6v1e2 and Atp6v1b2 or Atp6v1d and Atp6v1f and Atp6v1g3 and Atp6v1e1 and Atp6v1c1 and Atp6v1a and Atp6v1h and Atp6v1b2 or Atp6v1d and Atp6v1f and Atp6v1g2 and Atp6v1c2 and Atp6v1b1 and Atp6v1a and Atp6v1h and Atp6v1e2 or Atp6v1d and Atp6v1g2 and Atp6v1f and Atp6v1e2 and Atp6v1h and Atp6v1c1 and Atp6v1a and Atp6v1b2 or Atp6v1d and Atp6v1h and Atp6v1f and Atp6v1a and Atp6v1g1 and Atp6v1e2 and Atp6v1c1 and Atp6v1b2 or Atp6v1d and Atp6v1h and Atp6v1f and Atp6v1e1 and Atp6v1c1 and Atp6v1a and Atp6v1g3 and Atp6v1b2 or Atp6v1d and Atp6v1h and Atp6v1f and Atp6v1c1 and Atp6v1g2 and Atp6v1b1 and Atp6v1a and Atp6v1e2 or Atp6v1d and Atp6v1g2 and Atp6v1f and Atp6v1e1 and Atp6v1c2 and Atp6v1b1 and Atp6v1a and Atp6v1h or Atp6v1d and Atp6v1g2 and Atp6v1f and Atp6v1c1 and Atp6v1b1 and Atp6v1a and Atp6v1h and Atp6v1e2 or Atp6v1d and Atp6v1f and Atp6v1g1 and Atp6v1h and Atp6v1e1 and Atp6v1c1 and Atp6v1a and Atp6v1b2 or Atp6v1d and Atp6v1f and Atp6v1c1 and Atp6v1g2 and Atp6v1b1 and Atp6v1a and Atp6v1h and Atp6v1e2 or Atp6v1d and Atp6v1h and Atp6v1f and Atp6v1c1 and Atp6v1g2 and Atp6v1a and Atp6v1e2 and Atp6v1b2 or Atp6v1d and Atp6v1h and Atp6v1f and Atp6v1a and Atp6v1e2 and Atp6v1g3 and Atp6v1c1 and Atp6v1b2 or Atp6v1d and Atp6v1f and Atp6v1g2 and Atp6v1h and Atp6v1e1 and Atp6v1c1 and Atp6v1a and Atp6v1b2 or Atp6v1d and Atp6v1g2 and Atp6v1f and Atp6v1b1 and Atp6v1e1 and Atp6v1c1 and Atp6v1a and Atp6v1h or Atp6v1d and Atp6v1h and Atp6v1f and Atp6v1e1 and Atp6v1g2 and Atp6v1b1 and Atp6v1a and Atp6v1c1 or Atp6v1d and Atp6v1f and Atp6v1c2 and Atp6v1b1 and Atp6v1g1 and Atp6v1e2 and Atp6v1h and Atp6v1a or Atp6v1d and Atp6v1f and Atp6v1g2 and Atp6v1b1 and Atp6v1e2 and Atp6v1h and Atp6v1a and Atp6v1c1 or Atp6v1d and Atp6v1h and Atp6v1g2 and Atp6v1f and Atp6v1c2 and Atp6v1a and Atp6v1e2 and Atp6v1b2 or Atp6v1d and Atp6v1h and Atp6v1f and Atp6v1g2 and Atp6v1a and Atp6v1e2 and Atp6v1c1 and Atp6v1b2 or Atp6v1d and Atp6v1f and Atp6v1h and Atp6v1a and Atp6v1e2 and Atp6v1b2 and Atp6v1g3 and Atp6v1c1 or Atp6v1d and Atp6v1g2 and Atp6v1f and Atp6v1e1 and Atp6v1c1 and Atp6v1a and Atp6v1h and Atp6v1b2 or Atp6v1d and Atp6v1f and Atp6v1b1 and Atp6v1g1 and Atp6v1e2 and Atp6v1h and Atp6v1a and Atp6v1c1 or Atp6v1d and Atp6v1f and Atp6v1g3 and Atp6v1e2 and Atp6v1h and Atp6v1c1 and Atp6v1a and Atp6v1b2 or Atp6v1d and Atp6v1f and Atp6v1g1 and Atp6v1e2 and Atp6v1h and Atp6v1a and Atp6v1b2 and Atp6v1c1 or Atp6v1d and Atp6v1f and Atp6v1g1 and Atp6v1h and Atp6v1e1 and Atp6v1a and Atp6v1b2 and Atp6v1c1 or Atp6v1d and Atp6v1h and Atp6v1g2 and Atp6v1f and Atp6v1e1 and Atp6v1c1 and Atp6v1b1 and Atp6v1a or Atp6v1d and Atp6v1f and Atp6v1c1 and Atp6v1b1 and Atp6v1a and Atp6v1h and Atp6v1g1 and Atp6v1e2 or Atp6v1d and Atp6v1f and Atp6v1g3 and Atp6v1b1 and Atp6v1e1 and Atp6v1c1 and Atp6v1a and Atp6v1h or Atp6v1d and Atp6v1f and Atp6v1c2 and Atp6v1g2 and Atp6v1e1 and Atp6v1a and Atp6v1h and Atp6v1b2 or Atp6v1d and Atp6v1h and Atp6v1f and Atp6v1e1 and Atp6v1g2 and Atp6v1c2 and Atp6v1b1 and Atp6v1a or Atp6v1d and Atp6v1h and Atp6v1f and Atp6v1c2 and Atp6v1a and Atp6v1e2 and Atp6v1g3 and Atp6v1b2 or Atp6v1d and Atp6v1g2 and Atp6v1f and Atp6v1c2 and Atp6v1b1 and Atp6v1a and Atp6v1h and Atp6v1e2 or Atp6v1d and Atp6v1h and Atp6v1f and Atp6v1c1 and Atp6v1b1 and Atp6v1a and Atp6v1e2 and Atp6v1g3 or Atp6v1d and Atp6v1h and Atp6v1f and Atp6v1g3 and Atp6v1c2 and Atp6v1a and Atp6v1e2 and Atp6v1b2 or Atp6v1d and Atp6v1f and Atp6v1c2 and Atp6v1b1 and Atp6v1a and Atp6v1h and Atp6v1e2 and Atp6v1g3 or Atp6v1d and Atp6v1g2 and Atp6v1f and Atp6v1e2 and Atp6v1h and Atp6v1a and Atp6v1b2 and Atp6v1c1 or Atp6v1d and Atp6v1h and Atp6v1f and Atp6v1e1 and Atp6v1c1 and Atp6v1b1 and Atp6v1a and Atp6v1g3 or Atp6v1d and Atp6v1h and Atp6v1f and Atp6v1e1 and Atp6v1c2 and Atp6v1a and Atp6v1g1 and Atp6v1b2 or Atp6v1d and Atp6v1h and Atp6v1f and Atp6v1e1 and Atp6v1c2 and Atp6v1b1 and Atp6v1a and Atp6v1g3 or Atp6v1d and Atp6v1f and Atp6v1b1 and Atp6v1g1 and Atp6v1h and Atp6v1e1 and Atp6v1c1 and Atp6v1a or Atp6v1d and Atp6v1f and Atp6v1c2 and Atp6v1a and Atp6v1h and Atp6v1e2 and Atp6v1g3 and Atp6v1b2 or Atp6v1d and Atp6v1f and Atp6v1c1 and Atp6v1b1 and Atp6v1a and Atp6v1h and Atp6v1e2 and Atp6v1g3 or Atp6v1d and Atp6v1f and Atp6v1g3 and Atp6v1e1 and Atp6v1a and Atp6v1h and Atp6v1b2 and Atp6v1c1 or Atp6v1d and Atp6v1f and Atp6v1g2 and Atp6v1h and Atp6v1e1 and Atp6v1a and Atp6v1b2 and Atp6v1c1 or Atp6v1d and Atp6v1h and Atp6v1g2 and Atp6v1f and Atp6v1e1 and Atp6v1c1 and Atp6v1a and Atp6v1b2 or Atp6v1d and Atp6v1h and Atp6v1f and Atp6v1e1 and Atp6v1a and Atp6v1g3 and Atp6v1c1 and Atp6v1b2)

21. Choline phosphate intracellular transport
   Choline phosphate C5H13NO4P [cytosol] ⇌ Choline phosphate C5H13NO4P [lysosome]

22. CoA transport in lysosome via diffusion
   CoA [cytosol] ⇌ CoA [lysosome]

23. Chondroitin sulfate A transport, extracellular to lysosome
   Chondroitin sulfate A (GalNAc4S-GlcA) proteoglycan [extracellular space] → Chondroitin sulfate A (GalNAc4S-GlcA) proteoglycan [lysosome]

24. Chondroitin sulfate B transport, extracellular to lysosome
   Chondroitin sulfate B / dermatan sulfate (IdoA2S-GalNAc4S) proteoglycan [extracellular space] → Chondroitin sulfate B / dermatan sulfate (IdoA2S-GalNAc4S) proteoglycan [lysosome]

25. Chondroitin sulfate C transport, extracellular to lysosome
   Chondroitin sulfate C (GalNAc6S-GlcA) proteoglycan [extracellular space] → Chondroitin sulfate C (GalNAc6S-GlcA) proteoglycan [lysosome]

26. Chondroitin sulfate D transport, extracellular to lysosome
   Chondroitin sulfate D (GlcNAc6S-GlcA2S) proteoglycan [extracellular space] → Chondroitin sulfate D (GlcNAc6S-GlcA2S) proteoglycan [lysosome]

27. Chondroitin sulfate E transport, extracellular to lysosome
   Chondroitin sulfate E (GalNAc4,6diS-GlcA) proteoglycan [extracellular space] → Chondroitin sulfate E (GalNAc4,6diS-GlcA) proteoglycan [lysosome]

28. Cytidine facilated transport from lysosome
   Cytidine [lysosome] ⇌ Cytidine [cytosol]
   Genes: Slc29a3

29. D-alanine transport via proton symport (lysosome)
   ala-D(l) [lysosome] + H+ [lysosome] ⇌ ala-D(c) [cytosol] + H+ [cytosol]
   Genes: Slc36a1

30. Dihydrofolate reversible lysosomal transport
   7,8-Dihydrofolate [cytosol] ⇌ 7,8-Dihydrofolate [lysosome]

31. Digalside hs intracellular transport
   Digalactosylceramide [cytosol] ⇌ Digalactosylceramide [lysosome]

32. Dephospho-CoA transport from lysosome via diffusion
   Dephospho-CoA [lysosome] ⇌ Dephospho-CoA [cytosol]

33. Formaldehyde transport via diffusion (lysosomall)
   Formaldehyde [lysosome] ⇌ Formaldehyde [cytosol]

34. L-fucose efflux from lysosome
   fuc-L(l) [lysosome] → fuc-L(c) [cytosol]

35. Galgluside hs intracellular transport
   Galactosyl glucosyl ceramide [cytosol] ⇌ Galactosyl glucosyl ceramide [lysosome]

36. Galactocerebroside intracellular transport
   Galactocerebroside (homo sapiens) [cytosol] ⇌ Galactocerebroside (homo sapiens) [lysosome]

37. Galactose efflux from lysosome
   D-Galactose [lysosome] → D-Galactose [cytosol]

38. Globoside intracellular transport
   Globoside (homo sapiens) [cytosol] ⇌ Globoside (homo sapiens) [lysosome]

39. Glucuronate transport into lysososme
   D-Glucuronate [cytosol] + H+ [cytosol] ⇌ D-Glucuronate [lysosome] + H+ [lysosome]
   Genes: Slc17a5

40. Glucose efflux from lysosome
   glc-D(l) [lysosome] → glc-D(c) [cytosol]

41. Glutamate transport, lysosomal
   glu-L(l) [lysosome] → glu-L(c) [cytosol]

42. Glycine reversible transport via proton symport (lysosome)
   Glycine [lysosome] + H+ [lysosome] ⇌ Glycine [cytosol] + H+ [cytosol]
   Genes: Slc36a1

43. Guanosine facilated transport from lysosome
   Guanosine [lysosome] ⇌ Guanosine [cytosol]
   Genes: Slc29a3

44. Hydrogen peroxide lysosomal transport via diffusion
   Hydrogen peroxide [cytosol] ⇌ Hydrogen peroxide [lysosome]

45. H2O transport, lysosomal
   H2O [cytosol] ⇌ H2O [lysosome]

46. Hyaluronan transport, extracellular to lysosome, EC 3.2.1.35
   Hyaluronan [extracellular space] → Hyaluronan [lysosome]

47. Heparan sulfate transport, extracellular to lysosome
   Heparan sulfate proteoglycan [extracellular space] → Heparan sulfate proteoglycan [lysosome]

48. Hypoxanthine facilated transport from lysosome
   Hypoxanthine [lysosome] ⇌ Hypoxanthine [cytosol]
   Genes: Slc29a3

49. Iduronate transport into lysososme
   H+ [cytosol] + L-Iduronate [cytosol] ⇌ H+ [lysosome] + L-Iduronate [lysosome]
   Genes: Slc17a5

50. Inosine facilated transport from lysosome
   Inosine [lysosome] ⇌ Inosine [cytosol]
   Genes: Slc29a3

51. Keratan sulfate II (core 2) transport, extracellular to lysosome
   Keratan sulfate II (core 2-linked) [extracellular space] → Keratan sulfate II (core 2-linked) [lysosome]

52. Keratan sulfate II (core 4) transport, extracellular to lysosome
   Keratan sulfate II (core 4-linked) [extracellular space] → Keratan sulfate II (core 4-linked) [lysosome]

53. Keratan sulfate I transport, extracellular to lysosome
   Keratan sulfate I [extracellular space] → Keratan sulfate I [lysosome]

54. Lactose transport from cytosol to lysosome (via autophagocytosis)
   Lactose C12H22O11 [cytosol] → Lactose C12H22O11 [lysosome]

55. Mannose efflux from lysosome
   D-Mannose [lysosome] → D-Mannose [cytosol]

56. Methanol transporter, lysosome
   Methanol [cytosol] ⇌ Methanol [lysosome]

57. N2m2nmasn transport, extracellular to lysosome
   N-Acetyl-beta-D-glucosaminyl-1,2-alpha-D-mannosyl-1,3-(N-acetyl-beta-D-glucosaminyl-1,2-alpha-D-mannosyl-1,6)-(N-acetyl-beta-D-glucosaminyl-1,4)-beta-D-mannosyl-1,4-N-acetyl-beta-D-glucosaminyl-R [extracellular space] → N-Acetyl-beta-D-glucosaminyl-1,2-alpha-D-mannosyl-1,3-(N-acetyl-beta-D-glucosaminyl-1,2-alpha-D-mannosyl-1,6)-(N-acetyl-beta-D-glucosaminyl-1,4)-beta-D-mannosyl-1,4-N-acetyl-beta-D-glucosaminyl-R [lysosome]

58. D-proline reversible transport via proton symport (lysosome)
   H+ [lysosome] + pro-D(l) [lysosome] ⇌ H+ [cytosol] + pro-D(c) [cytosol]
   Genes: Slc36a1

59. L-proline reversible transport via proton symport (lysosome)
   H+ [lysosome] + pro-L(l) [lysosome] ⇌ H+ [cytosol] + pro-L(c) [cytosol]
   Genes: Slc36a1

60. Fatty acid intracellular transport
   Rtotal c [cytosol] ⇌ Rtotal c [lysosome]

61. S2l2fn2m2masn transport, extracellular to lysosome
   PA6 [extracellular space] → PA6 [lysosome]

62. S2l2n2m2masn transport, extracellular to lysosome
   De-Fuc form of PA6 [extracellular space] → De-Fuc form of PA6 [lysosome]

63. Sgalside hs intracellular transport
   Sulfatide galactocerebroside (homo sapiens) [cytosol] ⇌ Sulfatide galactocerebroside (homo sapiens) [lysosome]

64. Sulfate transport (lysosome)
   Sulfate [lysosome] ⇌ Sulfate [cytosol]

65. Sphingosine intracellular transport
   Sphingosine cytosol [cytosol] ⇌ Sphingosine cytosol [lysosome]

66. Sphingomyelin intracellular transport
   Sphingomyelin (homo sapiens) [cytosol] ⇌ Sphingomyelin (homo sapiens) [lysosome]

67. 5,6,7,8-Tetrahydrofolate transport, diffusion, lysosomal
   5,6,7,8-Tetrahydrofolate [cytosol] ⇌ 5,6,7,8-Tetrahydrofolate [lysosome]

68. Thymidine facilated transport from lysosome
   Thymidine C10H14N2O5 [lysosome] ⇌ Thymidine C10H14N2O5 [cytosol]
   Genes: Slc29a3

69. Udpacgal intracellular transport
   UDP-N-acetyl-D-galactosamine [cytosol] ⇌ UDP-N-acetyl-D-galactosamine [lysosome]

70. Udp intracellular transport
   UDP C9H11N2O12P2 [cytosol] ⇌ UDP C9H11N2O12P2 [lysosome]

71. Uridine facilated transport from lysosome
   Uridine [lysosome] ⇌ Uridine [cytosol]
   Genes: Slc29a3

72. Xylose efflux from lysosome
   xyl-D(l) [lysosome] → xyl-D(c) [cytosol]

Genes: Slc36a1, Slc17a5, Slc29a3, Atp6v0b, Atp6v0c, Atp6v0a4, Atp6v0e, Atp6v0d2, Atp6v0d1, Atp6v0a1, Tcirg1, Atp6v0a2, Atp6v1d, Atp6v1f, Atp6v1g1, Atp6v1e1, Atp6v1c1, Atp6v1a, Atp6v1h, Atp6v1b2, Atp6v1g3, Atp6v1b1, Atp6v1e2, Atp6v1g2, Atp6v1c2

Subsystem: Transport, Lysosomal